Pathway: Biosynthesis of secondary metabolites - Gymnodinialimonas ceratoperidinii (part 2 of 2)
KEGG pathway gce01110
Organism: Gymnodinialimonas ceratoperidinii (Prokaryotes > Bacteria > Alphaproteobacteria > Gymnodinialimonas)
Derived from the reference map by orthology, which does not show that the pathway is active here.

## Further reactions
trans,trans-Farnesyl diphosphate <=> di-trans,poly-cis-Undecaprenyl diphosphate. trans,trans-Farnesyl diphosphate + 8 Isopentenyl diphosphate <=> di-trans,poly-cis-Undecaprenyl diphosphate + 8 Diphosphate (R06447, EC 2.5.1.31). Catalysed by undecaprenyl diphosphate synthase: uppS (KYE46_11015).
trans,trans-Farnesyl diphosphate <=> all-trans-Octaprenyl diphosphate. trans,trans-Farnesyl diphosphate + 5 Isopentenyl diphosphate <=> all-trans-Octaprenyl diphosphate + 5 Diphosphate (R09248, EC 2.5.1.90). Catalysed by octaprenyl-diphosphate synthase: KYE46_00320.
Acyl-carrier protein + Malonyl-CoA <=> Malonyl-[acyl-carrier protein]. Malonyl-CoA + Acyl-carrier protein <=> CoA + Malonyl-[acyl-carrier protein] (R01626, EC 2.3.1.39). Catalysed by [acyl-carrier-protein] S-malonyltransferase: fabD (KYE46_13285).
Acetyl-CoA <=> Malonyl-CoA. ATP + Acetyl-CoA + HCO3- <=> ADP + Orthophosphate + Malonyl-CoA (R00742, EC 6.4.1.2). Catalysed by acetyl-CoA carboxylase, biotin carboxylase subunit: accC (KYE46_08855); acetyl-CoA carboxylase carboxyl transferase subunit alpha: KYE46_00385; acetyl-CoA carboxylase carboxyl transferase subunit beta: accD (KYE46_01300); acetyl-CoA carboxylase biotin carboxyl carrier protein: accB (KYE46_08860).
Acetaldehyde <=> Acetate. Acetaldehyde + NAD+ + H2O <=> Acetate + NADH + H+ (R00710, EC 1.2.1.3). Catalysed by aldehyde dehydrogenase (NAD+): KYE46_02785, KYE46_16565, KYE46_16615.
Acetate <=> Acetyl-CoA. ATP + Acetate + CoA <=> AMP + Diphosphate + Acetyl-CoA (R00235, EC 6.2.1.1). Catalysed by acetyl-CoA synthetase: KYE46_06200, acs (KYE46_16050).
cis-beta-D-Glucosyl-2-hydroxycinnamate <=> cis-2-Hydroxycinnamate. cis-beta-D-Glucosyl-2-hydroxycinnamate + H2O <=> cis-2-Hydroxycinnamate + D-Glucose (R04998, EC 3.2.1.21). Catalysed by beta-glucosidase: KYE46_11935.
Malonyl-CoA <=> Dodecanoyl-[acyl-carrier protein]. Malonyl-CoA + Acetyl-CoA <=> Dodecanoyl-[acyl-carrier protein] (R11671). Catalysed by 3-oxoacyl-[acyl-carrier protein] reductase: fabG (KYE46_13275), KYE46_14685, KYE46_16620; enoyl-[acyl-carrier protein] reductase I: fabI (KYE46_11105), KYE46_13125; [acyl-carrier-protein] S-malonyltransferase: fabD.
4-Hydroxybenzoyl-CoA <=> 4-Hydroxybenzoate. 4-Hydroxybenzoyl-CoA + H2O <=> 4-Hydroxybenzoate + CoA (R01301, EC 3.1.2.23). Catalysed by 4-hydroxybenzoyl-CoA thioesterase: KYE46_05195.
L-Aspartate <=> Oxaloacetate. L-Aspartate + 2-Oxoglutarate <=> Oxaloacetate + L-Glutamate (R00355, EC 2.6.1.1). Catalysed by aspartate aminotransferase: KYE46_09100.
Oxaloacetate <=> Phosphoenolpyruvate. ATP + Oxaloacetate <=> ADP + Phosphoenolpyruvate + CO2 (R00341, EC 4.1.1.49). Catalysed by phosphoenolpyruvate carboxykinase (ATP): KYE46_00100.
Pyruvate <=> Phosphoenolpyruvate. ATP + Pyruvate <=> ADP + Phosphoenolpyruvate (R00200, EC 2.7.1.40). Catalysed by pyruvate kinase: pyk (KYE46_00515).
Pyruvate <=> Acetyl-CoA. Pyruvate + CoA + NAD+ <=> Acetyl-CoA + CO2 + NADH + H+ (R00209, EC 1.2.1.104). Catalysed by pyruvate dehydrogenase E1 component subunit alpha: pdhA (KYE46_12980); pyruvate dehydrogenase E1 component subunit beta: KYE46_12985; dihydrolipoyl dehydrogenase: lpdA; pyruvate dehydrogenase E2 component (dihydrolipoyllysine-residue acetyltransferase): KYE46_12995.
Sinapyl alcohol <=> Syringyl lignin (R03919, EC 1.11.1.21). Catalysed by catalase-peroxidase: katG (KYE46_13470).
3,4-Dihydroxy-L-phenylalanine <=> Dopamine. 3,4-Dihydroxy-L-phenylalanine <=> Dopamine + CO2 (R02080, EC 4.1.1.28). Catalysed by aromatic-L-amino-acid/L-tryptophan decarboxylase: KYE46_05285, KYE46_11645.
Dopamine <=> 3,4-Dihydroxyphenylacetaldehyde. Dopamine + H2O + Oxygen <=> 3,4-Dihydroxyphenylacetaldehyde + Ammonia + Hydrogen peroxide (R04300, EC 1.4.3.4). Catalysed by monoamine oxidase: KYE46_09315.
L-Tyrosine <=> 3-(4-Hydroxyphenyl)pyruvate. L-Tyrosine + 2-Oxoglutarate <=> 3-(4-Hydroxyphenyl)pyruvate + L-Glutamate (R00734, EC 2.6.1.1, 2.6.1.57, 2.6.1.9). Catalysed by aspartate aminotransferase: KYE46_09100; histidinol-phosphate aminotransferase: KYE46_05385, hisC; aromatic-amino-acid transaminase: KYE46_01195.
L-Tyrosine <=> Tyramine. L-Tyrosine <=> Tyramine + CO2 (R00736, EC 4.1.1.28). Catalysed by aromatic-L-amino-acid/L-tryptophan decarboxylase: KYE46_05285, KYE46_11645.
Coniferyl alcohol <=> Guaiacyl lignin (R02596, EC 1.11.1.21). Catalysed by catalase-peroxidase: katG.
4-Coumaryl alcohol <=> p-Hydroxyphenyl lignin (R04007, EC 1.11.1.21). Catalysed by catalase-peroxidase: katG.
Dimethylallyl diphosphate <=> tRNA containing 6-isopentenyladenosine. Dimethylallyl diphosphate + tRNA adenine <=> Diphosphate + tRNA containing 6-isopentenyladenosine (R01122, EC 2.5.1.75). Catalysed by tRNA dimethylallyltransferase: miaA (KYE46_11035).
Dimethylallyl diphosphate <=> 1-Hydroxy-2-methyl-2-butenyl 4-diphosphate. Dimethylallyl diphosphate + 2 Oxidized ferredoxin + H2O <=> 1-Hydroxy-2-methyl-2-butenyl 4-diphosphate + 2 Reduced ferredoxin + 2 H+ (R08210, EC 1.17.7.4). Catalysed by 4-hydroxy-3-methylbut-2-en-1-yl diphosphate reductase: ispH.
Menaquinone <=> Menaquinol. Menaquinone + H+ + NADH <=> Menaquinol + NAD+ (R02964, EC 1.6.5.2). Catalysed by NAD(P)H dehydrogenase (quinone): KYE46_15275.
Phylloquinol <=> Phylloquinone. Phylloquinone + NADH + H+ <=> Phylloquinol + NAD+ (R03816, EC 1.6.5.2). Catalysed by NAD(P)H dehydrogenase (quinone): KYE46_15275.
2-Oxoglutarate <=> Succinyl-CoA. 2-Oxoglutarate + CoA + NAD+ <=> Succinyl-CoA + CO2 + NADH + H+ (R08549, EC 1.2.1.105). Catalysed by 2-oxoglutarate dehydrogenase E1 component: KYE46_04275; dihydrolipoyl dehydrogenase: lpdA; 2-oxoglutarate dehydrogenase E2 component (dihydrolipoamide succinyltransferase): odhB (KYE46_04280).
L-Glutamate <=> 2-Oxoglutarate. 2 L-Glutamate + NADP+ <=> L-Glutamine + 2-Oxoglutarate + NADPH + H+ (R00114, EC 1.4.1.13). Catalysed by glutamate synthase (NADPH) large chain: gltB (KYE46_01970); glutamate synthase (NADPH) small chain: KYE46_01960.
L-Glutamate <=> L-Glutamyl 5-phosphate. ATP + L-Glutamate <=> ADP + L-Glutamyl 5-phosphate (R00239, EC 2.7.2.11). Catalysed by glutamate 5-kinase: proB (KYE46_10445), proB (KYE46_14095).
L-Glutamate <=> N-Acetyl-L-glutamate. Acetyl-CoA + L-Glutamate <=> CoA + N-Acetyl-L-glutamate (R00259, EC 2.3.1.1). Catalysed by glutamate N-acetyltransferase / amino-acid N-acetyltransferase: argJ (KYE46_02150).
N-Acetyl-L-glutamate <=> N-Acetyl-L-glutamate 5-phosphate. ATP + N-Acetyl-L-glutamate <=> ADP + N-Acetyl-L-glutamate 5-phosphate (R02649, EC 2.7.2.8). Catalysed by acetylglutamate kinase: argB (KYE46_17130).
Uroporphyrinogen I <=> Coproporphyrinogen I. Uroporphyrinogen I <=> Coproporphyrinogen I + 4 CO2 (R04972, EC 4.1.1.37). Catalysed by uroporphyrinogen decarboxylase: hemE.
Heme <=> Heme O. Heme + H2O + trans,trans-Farnesyl diphosphate <=> Heme O + Diphosphate (R07411, EC 2.5.1.141). Catalysed by heme o synthase: cyoE (KYE46_06860).
Heme O <=> Heme A. Heme O + H2O + 2 Acceptor <=> Heme A + 2 Reduced acceptor (R07412, EC 1.17.99.9). Catalysed by heme a synthase: KYE46_10885.
Heme <=> Biliverdin-IX-delta. Heme + 3 Reduced acceptor + 3 Oxygen <=> Biliverdin-IX-delta + CO + Fe2+ + 3 Acceptor + 3 H2O (R11816, EC 1.14.99.58). Catalysed by heme oxygenase (biliverdin-IX-beta and delta-forming): KYE46_04840.
3-Phospho-D-glycerate <=> 3-Phospho-D-glyceroyl phosphate. ATP + 3-Phospho-D-glycerate <=> ADP + 3-Phospho-D-glyceroyl phosphate (R01512, EC 2.7.2.3). Catalysed by phosphoglycerate kinase: KYE46_12965.
3-Phospho-D-glycerate <=> 3-Phosphonooxypyruvate. 3-Phospho-D-glycerate + NAD+ <=> 3-Phosphonooxypyruvate + NADH + H+ (R01513, EC 1.1.1.95). Catalysed by D-3-phosphoglycerate dehydrogenase / 2-oxoglutarate reductase: serA (KYE46_02000).
L-Serine <=> Pyruvate. L-Serine <=> Pyruvate + Ammonia (R00220, EC 4.3.1.17, 4.3.1.19). Catalysed by L-serine dehydratase: KYE46_02220; threonine dehydratase: ilvA (KYE46_01350), KYE46_08730, KYE46_13110.
L-Serine <=> O-Phospho-L-serine. O-Phospho-L-serine + H2O <=> L-Serine + Orthophosphate (R00582, EC 3.1.3.3). Catalysed by phosphoserine phosphatase: serB (KYE46_01975).
O-Phospho-L-serine <=> 3-Phosphonooxypyruvate. O-Phospho-L-serine + 2-Oxoglutarate <=> 3-Phosphonooxypyruvate + L-Glutamate (R04173, EC 2.6.1.52). Catalysed by phosphoserine aminotransferase: KYE46_01995.
L-Cystathionine <=> L-Homocysteine. L-Cystathionine + H2O <=> L-Homocysteine + Ammonia + Pyruvate (R01286, EC 4.4.1.13). Catalysed by cysteine-S-conjugate beta-lyase: KYE46_00425.
L-Homocysteine <=> L-Methionine. 5-Methyltetrahydrofolate + L-Homocysteine <=> Tetrahydrofolate + L-Methionine (R00946, EC 2.1.1.13). Catalysed by 5-methyltetrahydrofolate--homocysteine methyltransferase: bmt (KYE46_11515), KYE46_11780.
2-(2'-Methylthio)ethylmalic acid <=> 3-(2'-Methylthio)ethylmalic acid (R08620, EC 4.2.1.170). Catalysed by 3-isopropylmalate/(R)-2-methylmalate dehydratase large subunit: leuC.
2-Oxo-5-methylthiopentanoic acid <=> Homomethionine. 2-Oxo-5-methylthiopentanoic acid + L-Amino acid <=> Homomethionine + 2-Oxo acid (R08622, EC 2.6.1.-). Catalysed by branched-chain amino acid aminotransferase: KYE46_01460, KYE46_04475, KYE46_08190.
L-Homocysteine <=> L-Methionine. 5-Methyltetrahydropteroyltri-L-glutamate + L-Homocysteine <=> Tetrahydropteroyltri-L-glutamate + L-Methionine (R04405, EC 2.1.1.14). Catalysed by 5-methyltetrahydropteroyltriglutamate--homocysteine methyltransferase: KYE46_15020.
D-Glycerate <=> 2-Phospho-D-glycerate. D-Glycerate + ATP <=> 2-Phospho-D-glycerate + ADP (R08572, EC 2.7.1.165). Catalysed by glycerate 2-kinase: KYE46_03445.
2-Phospho-D-glycerate <=> Phosphoenolpyruvate. 2-Phospho-D-glycerate <=> Phosphoenolpyruvate + H2O (R00658, EC 4.2.1.11). Catalysed by enolase 1/2/3: eno (KYE46_12645).
2-Phospho-D-glycerate <=> 3-Phospho-D-glycerate (R01518, EC 5.4.2.12). Catalysed by 2,3-bisphosphoglycerate-independent phosphoglycerate mutase: gpmI (KYE46_00865).
Ammonia <=> L-Glutamine. L-Glutamine + H2O <=> L-Glutamate + Ammonia (R00256, EC 3.5.1.2, 6.3.5.5). Catalysed by carbamoyl-phosphate synthase large subunit: carB; carbamoyl-phosphate synthase small subunit: carA; phosphoribosylformylglycinamidine synthase subunit PurQ / glutaminase: purQ (KYE46_11495).
L-Proline <=> (S)-1-Pyrroline-5-carboxylate. L-Proline + NAD+ <=> (S)-1-Pyrroline-5-carboxylate + NADH + H+ (R01248, EC 1.5.1.2). Catalysed by pyrroline-5-carboxylate reductase: proC (KYE46_06020), KYE46_14100.
L-Proline <=> (S)-1-Pyrroline-5-carboxylate. L-Proline + NADP+ <=> (S)-1-Pyrroline-5-carboxylate + NADPH + H+ (R01251, EC 1.5.1.2). Catalysed by pyrroline-5-carboxylate reductase: proC, KYE46_14100.
L-Proline <=> (S)-1-Pyrroline-5-carboxylate. L-Proline + Quinone <=> (S)-1-Pyrroline-5-carboxylate + Hydroquinone (R01253, EC 1.5.5.2). Catalysed by RHH-type transcriptional regulator, proline utilization regulon repressor / proline dehydrogenase / delta 1-pyrroline-5-carboxylate dehydrogenase: putA (KYE46_05310).
ATP + Glycerol <=> ADP + sn-Glycerol 3-phosphate (R00847, EC 2.7.1.30). Catalysed by glycerol kinase: glpK (KYE46_15970).
Links D-Glyceraldehyde and D-Glycerate. D-Glyceraldehyde + NAD+ + H2O <=> D-Glycerate + NADH + H+ (R01752, EC 1.2.1.3). Catalysed by aldehyde dehydrogenase (NAD+): KYE46_02785, KYE46_16565, KYE46_16615.
Phosphatidate <=> CDP-diacylglycerol. CTP + Phosphatidate <=> Diphosphate + CDP-diacylglycerol (R01799, EC 2.7.7.41). Catalysed by phosphatidate cytidylyltransferase: KYE46_11010.
CDP-diacylglycerol <=> Phosphatidylcholine. CDP-diacylglycerol + Choline <=> CMP + Phosphatidylcholine (R05794, EC 2.7.8.24). Catalysed by phosphatidylcholine synthase: KYE46_15355.
Phosphatidate <=> 1-Acyl-sn-glycerol 3-phosphate. Phosphatidate + CoA <=> 1-Acyl-sn-glycerol 3-phosphate + Acyl-CoA (R02241, EC 2.3.1.51). Catalysed by 1-acyl-sn-glycerol-3-phosphate acyltransferase: KYE46_00370.
Phosphatidylethanolamine <=> Phosphatidyl-N-methylethanolamine. S-Adenosyl-L-methionine + Phosphatidylethanolamine <=> S-Adenosyl-L-homocysteine + Phosphatidyl-N-methylethanolamine (R02056, EC 2.1.1.17). Catalysed by phosphatidylethanolamine/phosphatidyl-N-methylethanolamine N-methyltransferase: KYE46_10790.
Phosphatidyl-N-methylethanolamine <=> Phosphatidyl-N-dimethylethanolamine. S-Adenosyl-L-methionine + Phosphatidyl-N-methylethanolamine <=> S-Adenosyl-L-homocysteine + Phosphatidyl-N-dimethylethanolamine (R03424, EC 2.1.1.71). Catalysed by phosphatidylethanolamine/phosphatidyl-N-methylethanolamine N-methyltransferase: KYE46_10790.
Phosphatidyl-N-dimethylethanolamine <=> Phosphatidylcholine. S-Adenosyl-L-methionine + Phosphatidyl-N-dimethylethanolamine <=> S-Adenosyl-L-homocysteine + Phosphatidylcholine (R01320, EC 2.1.1.71). Catalysed by phosphatidylethanolamine/phosphatidyl-N-methylethanolamine N-methyltransferase: KYE46_10790.
ADP <=> ATP. ATP + NDP <=> ADP + Nucleoside triphosphate (R00331, EC 2.7.4.6). Catalysed by nucleoside-diphosphate kinase: ndk (KYE46_12530).
L-Glutamate 5-semialdehyde <=> L-Glutamyl 5-phosphate. L-Glutamate 5-semialdehyde + Orthophosphate + NADP+ <=> L-Glutamyl 5-phosphate + NADPH + H+ (R03313, EC 1.2.1.41). Catalysed by glutamate-5-semialdehyde dehydrogenase: KYE46_10440, KYE46_14105.
N-Acetyl-L-glutamate 5-semialdehyde <=> N-Acetyl-L-glutamate 5-phosphate. N-Acetyl-L-glutamate 5-semialdehyde + Orthophosphate + NADP+ <=> N-Acetyl-L-glutamate 5-phosphate + NADPH + H+ (R03443, EC 1.2.1.38). Catalysed by N-acetyl-gamma-glutamyl-phosphate reductase: argC (KYE46_10550).
L-Ornithine <=> Putrescine. L-Ornithine <=> Putrescine + CO2 (R00670, EC 4.1.1.17). Catalysed by ornithine decarboxylase: KYE46_04160.
S-Adenosylmethioninamine + Putrescine <=> Spermidine. S-Adenosylmethioninamine + Putrescine <=> 5'-Methylthioadenosine + Spermidine (R01920, EC 2.5.1.16). Catalysed by spermidine synthase: KYE46_04420.
L-Ornithine <=> L-Proline. L-Ornithine <=> L-Proline + Ammonia (R00671, EC 4.3.1.12). Catalysed by ornithine cyclodeaminase: KYE46_16460.
sn-Glycerol 3-phosphate <=> Glycerone phosphate. sn-Glycerol 3-phosphate + NAD+ <=> Glycerone phosphate + NADH + H+ (R00842, EC 1.1.1.94). Catalysed by glycerol-3-phosphate dehydrogenase (NAD(P)+): KYE46_02515, KYE46_05165.
sn-Glycerol 3-phosphate <=> Glycerone phosphate. sn-Glycerol 3-phosphate + NADP+ <=> Glycerone phosphate + NADPH + H+ (R00844, EC 1.1.1.94). Catalysed by glycerol-3-phosphate dehydrogenase (NAD(P)+): KYE46_02515, KYE46_05165.
sn-Glycerol 3-phosphate <=> Glycerone phosphate. sn-Glycerol 3-phosphate + FAD <=> Glycerone phosphate + FADH2 (R00848, EC 1.1.5.3). Catalysed by glycerol-3-phosphate dehydrogenase: glpD (KYE46_15975).
sn-Glycerol 3-phosphate <=> 1-Acyl-sn-glycerol 3-phosphate. sn-Glycerol 3-phosphate + Acyl-CoA <=> 1-Acyl-sn-glycerol 3-phosphate + CoA (R00851, EC 2.3.1.15). Catalysed by glycerol-3-phosphate O-acyltransferase: KYE46_04135.
sn-Glycerol 3-phosphate <=> 1-Acyl-sn-glycerol 3-phosphate. Acyl phosphate + sn-Glycerol 3-phosphate <=> 1-Acyl-sn-glycerol 3-phosphate + Orthophosphate (R12241, EC 2.3.1.275). Catalysed by acyl phosphate:glycerol-3-phosphate acyltransferase: plsY (KYE46_03555).
D-Ribulose 5-phosphate <=> D-Xylulose 5-phosphate (R01529, EC 5.1.3.1). Catalysed by ribulose-phosphate 3-epimerase: rpe (KYE46_16550).
2-Polyprenyl-6-methoxyphenol <=> 2-Polyprenyl-6-methoxy-1,4-benzoquinone. 2-Polyprenyl-6-methoxyphenol + Oxygen <=> 2-Polyprenyl-6-methoxy-1,4-benzoquinone + H2O (R08773, EC 1.14.13.-). Catalysed by 2-octaprenyl-6-methoxyphenol hydroxylase: KYE46_00635, KYE46_14525.
2-Polyprenyl-6-methoxy-1,4-benzoquinone <=> 2-Polyprenyl-3-methyl-6-methoxy-1,4-benzoquinone. 2-Polyprenyl-6-methoxy-1,4-benzoquinone + S-Adenosyl-L-methionine <=> 2-Polyprenyl-3-methyl-6-methoxy-1,4-benzoquinone + S-Adenosyl-L-homocysteine (R08774). Catalysed by demethylmenaquinone methyltransferase / 2-methoxy-6-polyprenyl-1,4-benzoquinol methylase: ubiE.
D-Fructose 1,6-bisphosphate <=> Glycerone phosphate + D-Glyceraldehyde 3-phosphate (R01068, EC 4.1.2.13). Catalysed by fructose-bisphosphate aldolase, class I: KYE46_12970.
D-Glyceraldehyde 3-phosphate <=> Glycerone phosphate (R01015, EC 5.3.1.1). Catalysed by triosephosphate isomerase (TIM): tpiA (KYE46_11340).
D-Glyceraldehyde 3-phosphate <=> 3-Phospho-D-glyceroyl phosphate. D-Glyceraldehyde 3-phosphate + Orthophosphate + NAD+ <=> 3-Phospho-D-glyceroyl phosphate + NADH + H+ (R01061, EC 1.2.1.12). Catalysed by glyceraldehyde 3-phosphate dehydrogenase (phosphorylating): KYE46_03975, gap (KYE46_12945), gap (KYE46_12960).
D-Glyceraldehyde 3-phosphate + D-Fructose 6-phosphate <=> D-Erythrose 4-phosphate + D-Xylulose 5-phosphate. D-Fructose 6-phosphate + D-Glyceraldehyde 3-phosphate <=> D-Erythrose 4-phosphate + D-Xylulose 5-phosphate (R01067, EC 2.2.1.1). Catalysed by transketolase: tkt (KYE46_12935).
D-Glyceraldehyde 3-phosphate + Sedoheptulose 7-phosphate <=> D-Xylulose 5-phosphate + D-Ribose 5-phosphate. Sedoheptulose 7-phosphate + D-Glyceraldehyde 3-phosphate <=> D-Ribose 5-phosphate + D-Xylulose 5-phosphate (R01641, EC 2.2.1.1). Catalysed by transketolase: tkt.
D-Ribose 5-phosphate <=> 5-Phospho-alpha-D-ribose 1-diphosphate. ATP + D-Ribose 5-phosphate <=> AMP + 5-Phospho-alpha-D-ribose 1-diphosphate (R01049, EC 2.7.6.1). Catalysed by ribose-phosphate pyrophosphokinase: KYE46_15240.
D-Ribose 5-phosphate <=> D-Ribulose 5-phosphate (R01056, EC 5.3.1.6). Catalysed by ribose 5-phosphate isomerase A: rpiA (KYE46_06760).
D-Glyceraldehyde 3-phosphate + Sedoheptulose 7-phosphate <=> D-Erythrose 4-phosphate + D-Fructose 6-phosphate. Sedoheptulose 7-phosphate + D-Glyceraldehyde 3-phosphate <=> D-Erythrose 4-phosphate + D-Fructose 6-phosphate (R08575, EC 2.2.1.2). Catalysed by transaldolase: fsa (KYE46_15340).
D-Fructose 6-phosphate <=> D-Fructose 1,6-bisphosphate. D-Fructose 1,6-bisphosphate + H2O <=> D-Fructose 6-phosphate + Orthophosphate (R00762, EC 3.1.3.11). Catalysed by fructose-1,6-bisphosphatase II / sedoheptulose-1,7-bisphosphatase: glpX (KYE46_07425).
2-Oxoadipate <=> Glutaryl-CoA. 2-Oxoadipate + CoA + NAD+ <=> Glutaryl-CoA + CO2 + NADH + H+ (R01933, EC 1.2.1.-). Catalysed by dihydrolipoyl dehydrogenase: lpdA; 2-oxoglutarate dehydrogenase E2 component (dihydrolipoamide succinyltransferase): odhB.
Glutaryl-CoA <=> Crotonoyl-CoA. Glutaryl-CoA + Electron-transferring flavoprotein <=> Crotonoyl-CoA + Reduced electron-transferring flavoprotein + CO2 (R02488, EC 1.3.8.6). Catalysed by glutaryl-CoA dehydrogenase: KYE46_05230, KYE46_09505.
N6-(L-1,3-Dicarboxypropyl)-L-lysine <=> L-Lysine. N6-(L-1,3-Dicarboxypropyl)-L-lysine + NAD+ + H2O <=> L-Lysine + 2-Oxoglutarate + NADH + H+ (R00715, EC 1.5.1.7). Catalysed by saccharopine dehydrogenase (NAD+, L-lysine forming): KYE46_02815.
Indole <=> L-Tryptophan. L-Serine + Indole <=> L-Tryptophan + H2O (R00674, EC 4.2.1.20). Catalysed by tryptophan synthase alpha chain: trpA; tryptophan synthase beta chain: trpB.
S-Adenosyl-L-methionine <=> S-Adenosylmethioninamine. S-Adenosyl-L-methionine + H+ <=> S-Adenosylmethioninamine + CO2 (R00178, EC 4.1.1.50). Catalysed by S-adenosylmethionine decarboxylase: speD (KYE46_10860).
L-Arginine <=> Urea + L-Ornithine. L-Arginine + H2O <=> L-Ornithine + Urea (R00551, EC 3.5.3.1). Catalysed by arginase: rocF (KYE46_16465).
Agmatine <=> Putrescine. Agmatine + H2O <=> Putrescine + Urea (R01157, EC 3.5.3.11). Catalysed by agmatinase: speB (KYE46_02080), speB (KYE46_10565).
Propanoyl-CoA <=> (S)-Methylmalonyl-CoA. ATP + Propanoyl-CoA + HCO3- <=> ADP + Orthophosphate + (S)-Methylmalonyl-CoA (R01859, EC 6.4.1.3). Catalysed by propionyl-CoA carboxylase alpha subunit: KYE46_05840; propionyl-CoA carboxylase beta subunit: KYE46_05815.
Prephenate <=> 3-(4-Hydroxyphenyl)pyruvate. Prephenate + NAD+ <=> 3-(4-Hydroxyphenyl)pyruvate + CO2 + NADH + H+ (R01728, EC 1.3.1.12). Catalysed by cyclohexadieny/prephenate dehydrogenase: KYE46_15325.
Isocitrate <=> Oxalosuccinate. Isocitrate + NADP+ <=> Oxalosuccinate + NADPH + H+ (R01899, EC 1.1.1.42). Catalysed by isocitrate dehydrogenase: KYE46_10695, KYE46_10700.
Oxalosuccinate <=> 2-Oxoglutarate. Oxalosuccinate <=> 2-Oxoglutarate + CO2 (R00268, EC 1.1.1.42). Catalysed by isocitrate dehydrogenase: KYE46_10695, KYE46_10700.
(S)-Malate <=> Fumarate. (S)-Malate <=> Fumarate + H2O (R01082, EC 4.2.1.2). Catalysed by fumarate hydratase, class II: fumC (KYE46_10795).
D-Glucose 1-phosphate <=> alpha-D-Glucose 6-phosphate (R00959, EC 5.4.2.2). Catalysed by phosphoglucomutase: KYE46_07015.
alpha-D-Glucose 6-phosphate <=> beta-D-Glucose 6-phosphate (R02739, EC 5.3.1.9). Catalysed by glucose-6-phosphate isomerase: pgi (KYE46_11820).
beta-D-Glucose 6-phosphate <=> D-Glucono-1,5-lactone 6-phosphate. beta-D-Glucose 6-phosphate + NADP+ <=> D-Glucono-1,5-lactone 6-phosphate + NADPH + H+ (R02736, EC 1.1.1.363, 1.1.1.49). Catalysed by glucose-6-phosphate 1-dehydrogenase: zwf (KYE46_11830).
D-Glucono-1,5-lactone 6-phosphate <=> 6-Phospho-D-gluconate. D-Glucono-1,5-lactone 6-phosphate + H2O <=> 6-Phospho-D-gluconate (R02035, EC 3.1.1.31). Catalysed by 6-phosphogluconolactonase: pgl (KYE46_11825).
6-Phospho-D-gluconate <=> D-Ribulose 5-phosphate. 6-Phospho-D-gluconate + NADP+ <=> D-Ribulose 5-phosphate + CO2 + NADPH + H+ (R01528, EC 1.1.1.44). Catalysed by 6-phosphogluconate dehydrogenase: gndA (KYE46_06375).
6-Phospho-D-gluconate <=> D-Ribulose 5-phosphate. 6-Phospho-D-gluconate + NAD+ <=> D-Ribulose 5-phosphate + CO2 + NADH + H+ (R10221, EC 1.1.1.343). Catalysed by 6-phosphogluconate dehydrogenase: gndA.
beta-D-Glucose 6-phosphate <=> D-Glucono-1,5-lactone 6-phosphate. beta-D-Glucose 6-phosphate + NAD+ <=> D-Glucono-1,5-lactone 6-phosphate + NADH + H+ (R10907, EC 1.1.1.363). Catalysed by glucose-6-phosphate 1-dehydrogenase: zwf.
alpha-D-Glucose 6-phosphate <=> beta-D-Fructose 6-phosphate (R02740, EC 5.3.1.9). Catalysed by glucose-6-phosphate isomerase: pgi.
alpha-D-Glucose 6-phosphate <=> D-Fructose 6-phosphate (R13199, EC 5.3.1.9). Catalysed by glucose-6-phosphate isomerase: pgi.
D-Glucose 1-phosphate <=> D-Glucose 6-phosphate (R08639, EC 5.4.2.2). Catalysed by phosphoglucomutase: KYE46_07015.
D-Glucose 6-phosphate <=> D-Glucose. ATP + D-Glucose <=> ADP + D-Glucose 6-phosphate (R00299, EC 2.7.1.2). Catalysed by glucokinase: KYE46_11940.
D-Glucose 6-phosphate <=> D-Fructose 6-phosphate (R00771, EC 5.3.1.9). Catalysed by glucose-6-phosphate isomerase: pgi.
1D-myo-Inositol 3-phosphate <=> myo-Inositol. 1D-myo-Inositol 3-phosphate + H2O <=> myo-Inositol + Orthophosphate (R01187, EC 3.1.3.25). Catalysed by myo-inositol-1(or 4)-monophosphatase: KYE46_00755, KYE46_15360.
Starch <=> D-Glucose 1-phosphate. Starch + Orthophosphate <=> Amylose + D-Glucose 1-phosphate (R02111, EC 2.4.1.1). Catalysed by glycogen phosphorylase: KYE46_07010.
L-Homoserine <=> O-Succinyl-L-homoserine. Succinyl-CoA + L-Homoserine <=> CoA + O-Succinyl-L-homoserine (R01777, EC 2.3.1.46). Catalysed by homoserine O-succinyltransferase/O-acetyltransferase: metA (KYE46_10610).
O-Succinyl-L-homoserine <=> Succinate + L-Cystathionine. O-Succinyl-L-homoserine + L-Cysteine <=> L-Cystathionine + Succinate (R03260, EC 2.5.1.48). Catalysed by cystathionine gamma-synthase: KYE46_10435.
Succinate <=> Succinyl-CoA. ATP + Succinate + CoA <=> ADP + Orthophosphate + Succinyl-CoA (R00405, EC 6.2.1.5). Catalysed by succinyl-CoA synthetase alpha subunit: sucD (KYE46_04260); succinyl-CoA synthetase beta subunit: sucC (KYE46_04250).
Succinate <=> Fumarate. Quinone + Succinate <=> Hydroquinone + Fumarate (R02164, EC 1.3.5.1). Catalysed by succinate dehydrogenase flavoprotein subunit: sdhA (KYE46_04200); succinate dehydrogenase iron-sulfur subunit: KYE46_04175; succinate dehydrogenase cytochrome b subunit: sdhC (KYE46_04210); succinate dehydrogenase membrane anchor subunit: sdhD (KYE46_04205); succinate dehydrogenase flavoprotein subunit: KYE46_03240; succinate dehydrogenase iron-sulfur subunit: KYE46_03255; succinate dehydrogenase subunit C: KYE46_03250; succinate dehydrogenase subunit D: KYE46_03245.
L-Threonine <=> Glycine. L-Threonine <=> Glycine + Acetaldehyde (R00751, EC 4.1.2.48). Catalysed by threonine aldolase: ltaE (KYE46_08200).
L-Threonine <=> 2-Oxobutanoate. L-Threonine <=> 2-Oxobutanoate + Ammonia (R00996, EC 4.3.1.19). Catalysed by threonine dehydratase: ilvA, KYE46_08730, KYE46_13110.
Penicillin <=> 6-Aminopenicillanate. Penicillin + H2O <=> Carboxylate + 6-Aminopenicillanate (R02170, EC 3.5.1.11). Catalysed by penicillin G amidase: KYE46_10270.
Fe-coproporphyrin III <=> Coproporphyrin III. Fe-coproporphyrin III + 2 H+ <=> Coproporphyrin III + Fe2+ (R11329, EC 4.99.1.9). Catalysed by protoporphyrin/coproporphyrin ferrochelatase: hemH.
Aminofructose 6-phosphate <=> Iminoerythrose 4-phosphate. Aminofructose 6-phosphate + D-Ribose 5-phosphate <=> Iminoerythrose 4-phosphate + Sedoheptulose 7-phosphate (R06590, EC 2.2.1.1). Catalysed by transketolase: tkt.
AMP <=> ADP. ATP + AMP <=> 2 ADP (R00127, EC 2.7.4.3). Catalysed by adenylate kinase: KYE46_17225.
IMP <=> 1-(5'-Phosphoribosyl)-5-formamido-4-imidazolecarboxamide. IMP + H2O <=> 1-(5'-Phosphoribosyl)-5-formamido-4-imidazolecarboxamide (R01127, EC 3.5.4.10). Catalysed by phosphoribosylaminoimidazolecarboxamide formyltransferase / IMP cyclohydrolase: purH (KYE46_02695).
IMP <=> Xanthosine 5'-phosphate. IMP + NAD+ + H2O <=> Xanthosine 5'-phosphate + NADH + H+ (R01130, EC 1.1.1.205). Catalysed by IMP dehydrogenase: guaB (KYE46_11755).
Xanthosine 5'-phosphate <=> Xanthine. Xanthosine 5'-phosphate + Diphosphate <=> Xanthine + 5-Phospho-alpha-D-ribose 1-diphosphate (R02142, EC 2.4.2.22, 2.4.2.8). Catalysed by hypoxanthine phosphoribosyltransferase: hpt (KYE46_10195); xanthine phosphoribosyltransferase: gpt (KYE46_11110).
Xanthosine 5'-phosphate <=> Xanthosine. Xanthosine 5'-phosphate + H2O <=> Xanthosine + Orthophosphate (R02719, EC 3.1.3.5). Catalysed by 5'/3'-nucleotidase: surE (KYE46_15155); 5'-nucleotidase / UDP-sugar diphosphatase: KYE46_07585.
Xanthosine <=> Xanthine. Xanthosine + Orthophosphate <=> Xanthine + alpha-D-Ribose 1-phosphate (R02297, EC 2.4.2.1). Catalysed by purine-nucleoside phosphorylase: deoD (KYE46_04150).
L-Asparagine <=> L-Aspartate. L-Asparagine + H2O <=> L-Aspartate + Ammonia (R00485, EC 3.5.1.1). Catalysed by L-asparaginase: KYE46_09300.
Sulfate <=> Adenylyl sulfate. ATP + Sulfate <=> Diphosphate + Adenylyl sulfate (R00529, EC 2.7.7.4). Catalysed by sulfate adenylyltransferase: KYE46_05970.
L-Asparagine <=> L-Aspartate. ATP + L-Aspartate + L-Glutamine + H2O <=> AMP + Diphosphate + L-Asparagine + L-Glutamate (R00578, EC 6.3.5.4). Catalysed by asparagine synthase (glutamine-hydrolysing): asnB (KYE46_16300).
N-Acetylornithine <=> L-Ornithine. N-Acetylornithine + H2O <=> Acetate + L-Ornithine (R00669, EC 3.5.1.16). Catalysed by acetylornithine deacetylase: argE (KYE46_06165).
Ethanol <=> Acetaldehyde. Ethanol + NAD+ <=> Acetaldehyde + NADH + H+ (R00754, EC 1.1.1.1). Catalysed by S-(hydroxymethyl)glutathione dehydrogenase / alcohol dehydrogenase: KYE46_06395; alcohol dehydrogenase, propanol-preferring: KYE46_03265.
5-Phosphoribosylamine <=> 5-Phospho-alpha-D-ribose 1-diphosphate. 5-Phosphoribosylamine + Diphosphate + L-Glutamate <=> L-Glutamine + 5-Phospho-alpha-D-ribose 1-diphosphate + H2O (R01072, EC 2.4.2.14). Catalysed by amidophosphoribosyltransferase: purF (KYE46_12900).
L-Leucine <=> 4-Methyl-2-oxopentanoate. L-Leucine + 2-Oxoglutarate <=> 4-Methyl-2-oxopentanoate + L-Glutamate (R01090, EC 2.6.1.42). Catalysed by branched-chain amino acid aminotransferase: KYE46_01460, KYE46_04475, KYE46_08190.
Butanoyl-CoA <=> Crotonoyl-CoA. Butanoyl-CoA + FAD <=> FADH2 + Crotonoyl-CoA (R01175, EC 1.3.8.7). Catalysed by acyl-CoA dehydrogenase: KYE46_04005, KYE46_16380.
beta-D-Glucose <=> beta-D-Glucose 6-phosphate. ATP + beta-D-Glucose <=> ADP + beta-D-Glucose 6-phosphate (R01600, EC 2.7.1.2). Catalysed by glucokinase: KYE46_11940.
Apo-[acyl-carrier protein] <=> Acyl-carrier protein. CoA + Apo-[acyl-carrier protein] <=> Adenosine 3',5'-bisphosphate + Acyl-carrier protein (R01625, EC 2.7.8.7). Catalysed by holo-[acyl-carrier protein] synthase: acpS (KYE46_00160).
alpha-D-Glucose <=> alpha-D-Glucose 6-phosphate. ATP + alpha-D-Glucose <=> ADP + alpha-D-Glucose 6-phosphate (R01786, EC 2.7.1.2). Catalysed by glucokinase: KYE46_11940.
(S)-3-Hydroxybutanoyl-CoA <=> Acetoacetyl-CoA. (S)-3-Hydroxybutanoyl-CoA + NAD+ <=> Acetoacetyl-CoA + NADH + H+ (R01975, EC 1.1.1.35). Catalysed by 3-hydroxyacyl-CoA dehydrogenase / enoyl-CoA hydratase / 3-hydroxybutyryl-CoA epimerase: KYE46_07520.
N-Acetylornithine <=> N-Acetyl-L-glutamate 5-semialdehyde. N-Acetylornithine + 2-Oxoglutarate <=> N-Acetyl-L-glutamate 5-semialdehyde + L-Glutamate (R02283, EC 2.6.1.11). Catalysed by acetylornithine/N-succinyldiaminopimelate aminotransferase: KYE46_15380.
Prunasin <=> Mandelonitrile. Prunasin + H2O <=> Mandelonitrile + D-Glucose (R02558, EC 3.2.1.21). Catalysed by beta-glucosidase: KYE46_11935.
Prunasin <=> Amygdalin. Prunasin + D-Glucose <=> Amygdalin + H2O (R02985, EC 3.2.1.21). Catalysed by beta-glucosidase: KYE46_11935.
(S)-3-Hydroxybutanoyl-CoA <=> Crotonoyl-CoA. (S)-3-Hydroxybutanoyl-CoA <=> Crotonoyl-CoA + H2O (R03026, EC 4.2.1.150, 4.2.1.17). Catalysed by short-chain-enoyl-CoA hydratase: KYE46_01050; 3-hydroxyacyl-CoA dehydrogenase / enoyl-CoA hydratase / 3-hydroxybutyryl-CoA epimerase: KYE46_07520.
(S)-2-Methylbutanoyl-CoA <=> 2-Methylbut-2-enoyl-CoA. (S)-2-Methylbutanoyl-CoA + Acceptor <=> 2-Methylbut-2-enoyl-CoA + Reduced acceptor (R03172, EC 1.3.8.7). Catalysed by acyl-CoA dehydrogenase: KYE46_04005, KYE46_16380.
5-Phosphoribosylamine <=> 5'-Phosphoribosylglycinamide. ATP + 5-Phosphoribosylamine + Glycine <=> ADP + Orthophosphate + 5'-Phosphoribosylglycinamide (R04144, EC 6.3.4.13). Catalysed by phosphoribosylamine---glycine ligase: purD (KYE46_06130).
5'-Phosphoribosylglycinamide <=> 5'-Phosphoribosyl-N-formylglycinamide. 10-Formyltetrahydrofolate + 5'-Phosphoribosylglycinamide <=> Tetrahydrofolate + 5'-Phosphoribosyl-N-formylglycinamide (R04325, EC 2.1.2.2). Catalysed by phosphoribosylglycinamide formyltransferase 1: purN (KYE46_12420).
5'-Phosphoribosyl-N-formylglycinamide <=> 2-(Formamido)-N1-(5'-phosphoribosyl)acetamidine. ATP + 5'-Phosphoribosyl-N-formylglycinamide + L-Glutamine + H2O <=> ADP + Orthophosphate + 2-(Formamido)-N1-(5'-phosphoribosyl)acetamidine + L-Glutamate (R04463, EC 6.3.5.3). Catalysed by phosphoribosylformylglycinamidine synthase subunit PurS: purS (KYE46_11500); phosphoribosylformylglycinamidine synthase subunit PurQ / glutaminase: purQ; phosphoribosylformylglycinamidine synthase subunit PurL: purL (KYE46_10015).
2-(Formamido)-N1-(5'-phosphoribosyl)acetamidine <=> Aminoimidazole ribotide. ATP + 2-(Formamido)-N1-(5'-phosphoribosyl)acetamidine <=> ADP + Orthophosphate + Aminoimidazole ribotide (R04208, EC 6.3.3.1). Catalysed by phosphoribosylformylglycinamidine cyclo-ligase: purM (KYE46_12425).
Aminoimidazole ribotide <=> 5-Carboxyamino-1-(5-phospho-D-ribosyl)imidazole. ATP + Aminoimidazole ribotide + HCO3- <=> ADP + Orthophosphate + 5-Carboxyamino-1-(5-phospho-D-ribosyl)imidazole (R07404, EC 6.3.4.18). Catalysed by 5-(carboxyamino)imidazole ribonucleotide synthase: KYE46_05920.
5-Carboxyamino-1-(5-phospho-D-ribosyl)imidazole <=> 1-(5-Phospho-D-ribosyl)-5-amino-4-imidazolecarboxylate (R07405, EC 5.4.99.18). Catalysed by 5-(carboxyamino)imidazole ribonucleotide mutase: purE (KYE46_05925).
1-(5-Phospho-D-ribosyl)-5-amino-4-imidazolecarboxylate <=> 1-(5'-Phosphoribosyl)-5-amino-4-(N-succinocarboxamide)-imidazole. ATP + 1-(5-Phospho-D-ribosyl)-5-amino-4-imidazolecarboxylate + L-Aspartate <=> ADP + Orthophosphate + 1-(5'-Phosphoribosyl)-5-amino-4-(N-succinocarboxamide)-imidazole (R04591, EC 6.3.2.6). Catalysed by phosphoribosylaminoimidazole-succinocarboxamide synthase: KYE46_11505.
1-(5'-Phosphoribosyl)-5-amino-4-(N-succinocarboxamide)-imidazole <=> 1-(5'-Phosphoribosyl)-5-amino-4-imidazolecarboxamide. 1-(5'-Phosphoribosyl)-5-amino-4-(N-succinocarboxamide)-imidazole <=> Fumarate + 1-(5'-Phosphoribosyl)-5-amino-4-imidazolecarboxamide (R04559, EC 4.3.2.2). Catalysed by adenylosuccinate lyase: purB (KYE46_09070).
1-(5'-Phosphoribosyl)-5-amino-4-imidazolecarboxamide <=> 1-(5'-Phosphoribosyl)-5-formamido-4-imidazolecarboxamide. 10-Formyltetrahydrofolate + 1-(5'-Phosphoribosyl)-5-amino-4-imidazolecarboxamide <=> Tetrahydrofolate + 1-(5'-Phosphoribosyl)-5-formamido-4-imidazolecarboxamide (R04560, EC 2.1.2.3). Catalysed by phosphoribosylaminoimidazolecarboxamide formyltransferase / IMP cyclohydrolase: purH.
(2S,3S)-3-Hydroxy-2-methylbutanoyl-CoA <=> 2-Methylacetoacetyl-CoA. (2S,3S)-3-Hydroxy-2-methylbutanoyl-CoA + NAD+ <=> 2-Methylacetoacetyl-CoA + NADH + H+ (R04203, EC 1.1.1.35). Catalysed by 3-hydroxyacyl-CoA dehydrogenase / enoyl-CoA hydratase / 3-hydroxybutyryl-CoA epimerase: KYE46_07520.
(2S,3S)-3-Hydroxy-2-methylbutanoyl-CoA <=> 2-Methylbut-2-enoyl-CoA. (2S,3S)-3-Hydroxy-2-methylbutanoyl-CoA <=> 2-Methylbut-2-enoyl-CoA + H2O (R04204, EC 4.2.1.17). Catalysed by 3-hydroxyacyl-CoA dehydrogenase / enoyl-CoA hydratase / 3-hydroxybutyryl-CoA epimerase: KYE46_07520.
2-Octaprenyl-6-methoxy-1,4-benzoquinone <=> 2-Octaprenyl-3-methyl-6-methoxy-1,4-benzoquinone. 2-Octaprenyl-6-methoxy-1,4-benzoquinone + S-Adenosyl-L-methionine <=> 2-Octaprenyl-3-methyl-6-methoxy-1,4-benzoquinone + S-Adenosyl-L-homocysteine (R04990). Catalysed by demethylmenaquinone methyltransferase / 2-methoxy-6-polyprenyl-1,4-benzoquinol methylase: ubiE.
2-Octaprenyl-3-methyl-5-hydroxy-6-methoxy-1,4-benzoquinone <=> Ubiquinone-8. 2-Octaprenyl-3-methyl-5-hydroxy-6-methoxy-1,4-benzoquinone + S-Adenosyl-L-methionine <=> Ubiquinone-8 + S-Adenosyl-L-homocysteine (R05614, EC 2.1.1.64). Catalysed by 2-polyprenyl-6-hydroxyphenyl methylase / 3-demethylubiquinone-9 3-methyltransferase: ubiG.
Lathosterol <=> 7-Dehydrocholesterol. Lathosterol + 2 Ferrocytochrome b5 + Oxygen + 2 H+ <=> 7-Dehydrocholesterol + 2 Ferricytochrome b5 + 2 H2O (R07215, EC 1.14.19.20). Catalysed by Delta7-sterol 5-desaturase: KYE46_09415.
UDP-glucose <=> D-Glucose 1-phosphate. UTP + D-Glucose 1-phosphate <=> Diphosphate + UDP-glucose (R00289, EC 2.7.7.9). Catalysed by UTP--glucose-1-phosphate uridylyltransferase: galU (KYE46_01790), KYE46_05150, KYE46_16290.
D-Fructose <=> D-Fructose 6-phosphate. ATP + D-Fructose <=> ADP + D-Fructose 6-phosphate (R00760, EC 2.7.1.4). Catalysed by fructokinase: KYE46_09025.
Sucrose <=> D-Fructose. Sucrose + H2O <=> D-Fructose + D-Glucose (R00801, EC 3.2.1.20). Catalysed by alpha-glucosidase: KYE46_07040, KYE46_11910.
Prephytoene diphosphate <=> all-trans-Phytoene + Diphosphate (R07270, EC 2.5.1.32). Catalysed by 15-cis-phytoene synthase: KYE46_11860.
Episterol + 2 Ferrocytochrome b5 + Oxygen + 2 H+ <=> 5,7,24(28)-Ergostatrienol + 2 Ferricytochrome b5 + 2 H2O (R07505). Catalysed by Delta7-sterol 5-desaturase: KYE46_09415.
Enzyme N6-(dihydrolipoyl)lysine + NAD+ <=> Enzyme N6-(lipoyl)lysine + NADH + H+ (R07618, EC 1.8.1.4). Catalysed by dihydrolipoyl dehydrogenase: lpdA.

## Other genes on the map
KYE46_08785: pyruvate, phosphate dikinase [K01006; EC 2.7.9.1]
plsX (KYE46_12695): phosphate acyltransferase PlsX [K03621; EC 2.3.1.274]

## Modules complete in this genome
Valine/isoleucine biosynthesis, pyruvate => valine / 2-oxobutanoate => isoleucine (M00019)
Cysteine biosynthesis, serine => cysteine (M00021)
Shikimate pathway, phosphoenolpyruvate + erythrose-4P => chorismate (M00022)
Tryptophan biosynthesis, chorismate => tryptophan (M00023)
Phenylalanine biosynthesis, chorismate => phenylpyruvate => phenylalanine (M00024)
C10-C20 isoprenoid biosynthesis, bacteria (M00364)
Tyrosine biosynthesis, chorismate => arogenate => tyrosine (M00040)
C5 isoprenoid biosynthesis, non-mevalonate pathway (M00096)
Leucine biosynthesis, 2-oxoisovalerate => 2-oxoisocaproate (M00432)
dTDP-L-Rha biosynthesis, Glc-1P => dTDP-L-Rha (M00793)
